KBase model GCF_001011035.1: Nitrogen metabolism
Organism: Streptomyces sp. CNQ-509
5 reactions and 10 genes.
The model file names no subsystems; reactions are grouped by the subsystem or pathway that their identifiers have in BiGG, VMH, KEGG or MetaCyc, so a group may be only a fragment of its pathway.

- 3 NADH + 5 H+ + Nitrite -> 2 H2O + 3 NAD + NH3 in the cytosol. ammonium-hydroxide:NADP+ oxidoreductase (EC 1.6.6.-, 1.7.1.15, 1.7.1.4), encoded by AA958_RS08950 and AA958_RS09010 and AA958_RS22950 and AA958_RS22955 and AA958_RS08960 and AA958_RS22960 and AA958_RS08955.
- H+ + H2CO3 <-> H2O + CO2 in the cytosol. carbonate hydro-lyase (carbon-dioxide-forming) (EC 4.2.1.1), encoded by AA958_RS14390 and AA958_RS06575.
- NADH + 2 O2 + 2 NO <-> NAD + H+ + 2 Nitrate in the cytosol. nitric oxide, NAD(P)H2:oxygen oxidoreductase (EC 1.14.12.17), encoded by AA958_RS27985.
- NADPH + 2 O2 + 2 NO <-> NADP + H+ + 2 Nitrate in the cytosol. nitric oxide, NADPH2:oxygen oxidoreductase (EC 1.14.12.17), encoded by AA958_RS27985.
- 3 NADPH + 5 H+ + Nitrite -> 2 H2O + 3 NADP + NH3 in the cytosol. Nitrite reductase (NAD(P)H) (EC 1.7.1.4), encoded by (AA958_RS22950 and AA958_RS22955 and AA958_RS08955 and AA958_RS08960) or AA958_RS08950.

Genes: AA958_RS08950, AA958_RS09010, AA958_RS22950, AA958_RS22955, AA958_RS08960, AA958_RS22960, AA958_RS08955, AA958_RS14390, AA958_RS06575, AA958_RS27985